Glycolysis / Gluconeogenesis in an organism or community that the file does not name
Subsystem of 947 (emmaatlls/git_repository_emma), a genome-scale metabolic model of an organism or community that the file does not name. It holds 23 reactions and 24 genes.
The model file names no subsystems; reactions are grouped by the subsystem or pathway that their identifiers have in BiGG, VMH, KEGG or MetaCyc, so a group may be only a fragment of its pathway.

reaction | equation | compartment | EC | gene rule | PMID
6-phospho-beta-glucosidase | H2O + Salicin 6-phosphate <=> 2-(Hydroxymethyl)phenol + D-Glucose 6-phosphate | cytosol | 3.2.1.86 | - | -
Glucose-6-phosphate isomerase | D-Glucose 6-phosphate <=> D-Fructose 6-phosphate | cytosol | 5.3.1.9 | BCAAOG_01961 | -
Glucose 6 phosphate isomerase | Beta D glucose 6 phosphate <=> D-Fructose 6-phosphate | cytosol | 5.3.1.9 | BCAAOG_01961 | -
Glucose-6-phosphateisomerase,glycosome | Alpha-D-glucose 6 phosphate <=> D-Fructose 6-phosphate | cytosol | - | BCAAOG_01961 | -
Enolase | D-Glycerate 2-phosphate <=> H2O + Phosphoenolpyruvate | cytosol | 4.2.1.11 | BCAAOG_03391 | -
Pyruvate kinase | ADP + H+ + Phosphoenolpyruvate => ATP + Pyruvate | cytosol | 2.7.1.40 | BCAAOG_02955 or BCAAOG_03320 | -
L-lactate dehydrogenase | L-Lactate + Nicotinamide adenine dinucleotide <=> H+ + Nicotinamide adenine dinucleotide - reduced + Pyruvate | cytosol | 1.1.1.27 | BCAAOG_02170 | -
Pyruvate dehydrogenase | Coenzyme A + Nicotinamide adenine dinucleotide + Pyruvate => Acetyl-CoA + CO2 + Nicotinamide adenine dinucleotide - reduced | cytosol | 1.2.1.51, 1.2.4.1, 1.8.1.4, 2.3.1.12 | BCAAOG_02443 | -
Fructose-bisphosphate aldolase | D-Fructose 1,6-bisphosphate <=> Dihydroxyacetone phosphate + Glyceraldehyde 3-phosphate | cytosol | 4.1.2.13 | BCAAOG_02918 | -
Triose-phosphate isomerase | Dihydroxyacetone phosphate <=> Glyceraldehyde 3-phosphate | cytosol | 5.3.1.1 | BCAAOG_03362 | -
Glyceraldehyde-3-phosphate dehydrogenase | Glyceraldehyde 3-phosphate + Nicotinamide adenine dinucleotide + Phosphate <=> 3-Phospho-D-glyceroyl phosphate + H+ + Nicotinamide adenine dinucleotide - reduced | cytosol | 1.2.1.12, 1.2.1.59 | BCAAOG_02915 | -
Glyceraldehyde-3-phosphate dehydrogenase (NAD(P)+) (phosphorylating) | 3-Phospho-D-glyceroyl phosphate + H+ + Nicotinamide adenine dinucleotide phosphate - reduced => Glyceraldehyde 3-phosphate + Nicotinamide adenine dinucleotide phosphate + Phosphate | cytosol | 1.2.1.13, 1.2.1.59 | BCAAOG_02915 | -
Phosphoglycerate kinase | 3-Phospho-D-glycerate + ATP <=> 3-Phospho-D-glyceroyl phosphate + ADP | cytosol | 2.7.2.3 | BCAAOG_02917 | -
Fructose-bisphosphatase | D-Fructose 1,6-bisphosphate + H2O => D-Fructose 6-phosphate + Phosphate | cytosol | 3.1.3.11 | BCAAOG_01121 or BCAAOG_02350 or BCAAOG_02616 | -
Glucose-1-phosphatase | D-Glucose 1-phosphate + H2O => D-Glucose + Phosphate | cytosol | 3.1.3.10 | BCAAOG_02954 | -
Aldose 1-epimerase (glucose) | D-Glucose (glc__bD_c) <=> D-Glucose (glc__D_c) | cytosol | - | BCAAOG_00320 | -
GalMr_2 | Alpha D-glucose <=> D-Glucose | cytosol | - | BCAAOG_01793 | -
Hexokinase (D-glucose:ATP) | ATP + D-Glucose => ADP + D-Glucose 6-phosphate + H+ | cytosol | 2.7.1.1, 2.7.1.2 | BCAAOG_03324 | -
Glucose-1-phosphatase | D-Glucose 1-phosphate + H2O => D-Glucose + Phosphate | periplasm | 3.1.3.10 | BCAAOG_02042 | -
Glycine-cleavage complex | Dihydrolipolprotein H2S2X + Nicotinamide adenine dinucleotide => H+ + Lipoylprotein S2X + Nicotinamide adenine dinucleotide - reduced | cytosol | 1.8.1.4 | BCAAOG_00633 and BCAAOG_00634 | -
Glucose-1-phosphate adenylyltransferase | ATP + D-Glucose 1-phosphate + H+ => ADPglucose + Diphosphate | cytosol | 2.7.7.27 | BCAAOG_01119 | -
Phosphoenolpyruvate carboxykinase (GTP) | GTP + Oxaloacetate => CO2 + GDP + Phosphoenolpyruvate | cytosol | 4.1.1.32 | BCAAOG_02530 | -
Phosphoglycerate mutase | D-Glycerate 2-phosphate <=> 3-Phospho-D-glycerate | cytosol | 5.4.2.1, 5.4.2.11, 5.4.2.12 | BCAAOG_00730 or BCAAOG_02369 | -